One subsystem of AGORA2 Escherichia coli PA32, a genome-scale metabolic model of Escherichia coli PA32, version 2.01: 14 reactions and 15 genes.

1. Erythrose 4-phosphate dehydrogenase, EC 1.2.1.72
   D-Erythrose 4-phosphate + H2O + NAD+ <-> 4-Phospho-D-erythronate + 2 H+ + NADH  (cytosol)
   Genes: (ECPA32_RS13495 or ECPA32_RS15590) or ECPA32_RS07375
   MetaNetX MNXR1822

2. Erythronate 4-phosphate (4per) dehydrogenase, EC 1.1.1.290
   4-Phospho-D-erythronate + NAD+ <-> H+ + NADH + 2-Oxo-3-hydroxy-4-phosphobutanoate  (cytosol)
   Genes: 1005503.3.3046_3.peg
   MetaNetX MNXR4160

3. O-Phospho-4-hydroxy-L-threonine:2-oxoglutarate aminotransferase, EC 2.6.1.52
   L-glutamate + 2-Oxo-3-hydroxy-4-phosphobutanoate <-> 2-Oxoglutarate + O-Phospho-4-hydroxy-L-threonine  (cytosol)
   Genes: 1005503.3.1117.peg
   MetaNetX MNXR32039

4. 4-Hydroxy-L-threonine synthase, EC 4.2.3.1
   H2O + O-Phospho-4-hydroxy-L-threonine -> 4-Hydroxy-L-threonine + phosphate  (cytosol)
   Genes: ECPA32_RS24310
   MetaNetX MNXR239

5. NAD-dependent threonine 4-phosphate dehydrogenase, EC 1.1.1.262
   NAD+ + O-Phospho-4-hydroxy-L-threonine <-> 2-Amino-3-oxo-4-phosphonooxybutyrate + H+ + NADH  (cytosol)
   Genes: 1005503.3.214_6.peg
   MetaNetX MNXR85368

6. 4-hydroxythreonine-4-phosphate dehydrogenase, EC 1.1.1.262
   2-Amino-3-oxo-4-phosphonooxybutyrate + H+ -> 3-Amino-2-oxopropyl phosphate + CO2  (cytosol)
   MetaNetX MNXR85587

7. pyridoxine 5-phosphate synthase, EC 2.6.99.2
   3-Amino-2-oxopropyl phosphate + 1-deoxy-D-xylulose 5-phosphate -> 2 H2O + H+ + Pyridoxine 5-phosphate + phosphate  (cytosol)
   Genes: 1005503.3.3338.peg
   MetaNetX MNXR8716

8. Pyridoxine 5-Phosphate Oxidase, EC 1.4.3.5
   O2 + Pyridoxine 5-phosphate -> Hydrogen peroxide + Pyridoxal 5-phosphate  (cytosol)
   Genes: 1005503.3.2232.peg
   MetaNetX MNXR4138

9. Pyridoxal 5-Phosphate Phosphatase, EC 3.1.3.74
   H2O + Pyridoxal 5-phosphate -> phosphate + Pyridoxal  (cytosol)
   Genes: 1005503.3.922_16.peg
   Rhea 20536; KEGG R00173; MetaNetX MNXR103368

10. Pyridoxal Kinase, EC 2.7.1.35
   ATP + Pyridoxal -> ADP + H+ + Pyridoxal 5-phosphate  (cytosol)
   Genes: 1005503.3.2230_11.peg or 1005503.3.3191_11.peg
   Rhea 10227; KEGG R00174; MetaNetX MNXR103361

11. pyridoxine 5-phosphate oxidase (anaerboic, EC 1.4.3.5
   NAD+ + Pyridoxine 5-phosphate -> H+ + NADH + Pyridoxal 5-phosphate  (cytosol)

12. Pyridoxamine Kinase, EC 2.7.1.35
   ATP + Pyridoxamine -> ADP + H+ + Pyridoxamine 5-phosphate  (cytosol)
   Genes: ECPA32_RS14210 or ECPA32_RS09760
   Rhea 25107; KEGG R02493; MetaNetX MNXR103357

13. Pyridoxamine 5-Phosphate Oxidase, EC 1.4.3.5
   H2O + O2 + Pyridoxamine 5-phosphate -> Hydrogen peroxide + Ammonium + Pyridoxal 5-phosphate  (cytosol)
   Genes: ECPA32_RS14200
   MetaNetX MNXR84084

14. Pyridoxine Kinase, EC 2.7.1.35
   ATP + Pyridoxine -> ADP + H+ + Pyridoxine 5-phosphate  (cytosol)
   Genes: ECPA32_RS09760 or ECPA32_RS14210
   Rhea 25111; KEGG R01909; MetaNetX MNXR103362

Genes: ECPA32_RS24310, ECPA32_RS13495, ECPA32_RS15590, ECPA32_RS07375, 1005503.3.1117.peg, 1005503.3.2232.peg, 1005503.3.3338.peg, 1005503.3.3046_3.peg, 1005503.3.214_6.peg, ECPA32_RS14200, ECPA32_RS14210, ECPA32_RS09760, 1005503.3.2230_11.peg, 1005503.3.3191_11.peg, 1005503.3.922_16.peg

Subsystem: Vitamin B6 metabolism